Pathway: Base excision repair - Halomonas sp. A020
KEGG pathway haaz03410
Organism: Halomonas sp. A020 (Prokaryotes > Bacteria > other Gammaproteobacteria > Halomonas)
Derived from the reference map by orthology, which does not show that the pathway is active here.
Class: Genetic Information Processing > Replication and repair

Genes
nth (HaloA020_31330): (GenBank) endonuclease III [K10773; EC 3.2.2.-, 4.2.99.18]
ung (HaloA020_27400): (GenBank) uracil-DNA glycosylase [K03648; EC 3.2.2.27]
mutB (HaloA020_05560): (GenBank) A/G-specific adenine glycosylase [K03575; EC 3.2.2.31]
HaloA020_18570: DNA-3-methyladenine glycosylase [K03652; EC 3.2.2.21]
mutM (HaloA020_16140): (GenBank) formamidopyrimidine-DNA glycosylase [K10563; EC 3.2.2.23, 4.2.99.18]
nei (HaloA020_30700): (GenBank) endonuclease 8 [K05522; EC 3.2.2.-, 4.2.99.18]
HaloA020_11140: 3-methyladenine DNA glycosylase [K01247; EC 3.2.2.21]
HaloA020_07440: DNA-3-methyladenine glycosylase I [K01246; EC 3.2.2.20]
HaloA020_11310: exodeoxyribonuclease III [K01142; EC 3.1.11.2]
xthA (HaloA020_32840): (GenBank) exonuclease III [K01142; EC 3.1.11.2]
nfo (HaloA020_32060): (GenBank) putative endonuclease 4 [K01151; EC 3.1.21.2]
polA (HaloA020_05420): (GenBank) DNA polymerase I [K02335; EC 2.7.7.7]
recJ (HaloA020_15880): (GenBank) single-stranded-DNA-specific exonuclease [K07462; EC 3.1.-.-]
ligB (HaloA020_12430): (GenBank) DNA ligase B [K01972; EC 6.5.1.2]
ligA (HaloA020_19200): (GenBank) DNA ligase [K01972; EC 6.5.1.2]
